Path2Models BMID000000142719: Methane metabolism
Organism: Pleurocapsa sp. PCC 7327
20 reactions and 39 genes.
The model assigns no subsystems; reactions are grouped by the KEGG pathway of their KEGG reaction, so a group may be only a fragment of its pathway. Arrows are two-way because the pipeline did not curate directions.

reaction | equation | compartment | EC | gene rule | PMID
MNXR2184_i: D-fructose-1,6-bisphosphate D-glyceraldehyde-3-phosphate-lyase (glycerone-phosphate-forming) | D-fructofuranose 1,6-bisphosphate(4-) <-> D-glyceraldehyde 3-phosphate + glycerone phosphate | intracellular | 4.1.2.13 | Ple7327_1246 or Ple7327_4635 | -
MNXR1537_i: ATP:glycerone phosphotransferase | H(+) + ADP + glycerone phosphate <-> ATP + glycerone | intracellular | 2.7.1.29 | Ple7327_3958 or Ple7327_3959 | -
MNXR39694_i: ATP:D-fructose-6-phosphate 1-phosphotransferase | H(+) + D-fructofuranose 1,6-bisphosphate(4-) + ADP <-> ATP + beta-D-fructofuranose 6-phosphate(2-) | intracellular | 2.7.1.11 | Ple7327_2010 or Ple7327_2069 or Ple7327_2387 or Ple7327_4168 | -
MNXR39683_i: D-Fructose-1,6-bisphosphate 1-phosphohydrolase | H2O + D-fructofuranose 1,6-bisphosphate(4-) <-> beta-D-fructofuranose 6-phosphate(2-) + phosphate | intracellular | 3.1.3.11 | Ple7327_2387 or Ple7327_4168 or Ple7327_2010 or Ple7327_2069 | -
MNXR453_i: Acetate:CoA ligase (AMP-forming) | diphosphate(3-) + AMP + acetyl-CoA(4-) <-> CoA + acetate + ATP | intracellular | 6.2.1.1 | Ple7327_2392 or Ple7327_3116 | -
MNXR390_i: ATP:acetate phosphotransferase | acetyl phosphate(2-) + ADP <-> acetate + ATP | intracellular | 2.7.2.1, 2.7.2.15 | Ple7327_3865 | -
MNXR3464_i: (S)-malate:NAD+ oxidoreductase | H(+) + NADH(2-) + oxaloacetate <-> NAD(+) + (S)-malate | intracellular | 1.1.1.299, 1.1.1.37, 1.1.1.38 | Ple7327_1935 | -
MNXR4184_i: 3-Phospho-D-glycerate:NAD+ 2-oxidoreductase | H(+) + NADH(2-) + 3-phospho-hydroxypyruvate <-> 3-phospho-D-glycerate + NAD(+) | intracellular | 1.1.1.95 | Ple7327_0893 | -
MNXR4195_i: 2-Phospho-D-glycerate 2,3-phosphomutase | 3-phospho-D-glycerate <-> 2-phospho-D-glycerate | intracellular | 5.4.2.1, 5.4.2.4 | Ple7327_0179 or Ple7327_0498 or Ple7327_2880 or Ple7327_4026 | -
MNXR1898_i: 2-phospho-D-glycerate hydro-lyase (phosphoenolpyruvate-forming) | H2O + phosphoenolpyruvate <-> 2-phospho-D-glycerate | intracellular | 4.2.1.11 | Ple7327_0712 | -
MNXR4381_i: phosphate:oxaloacetate carboxy-lyase (adding phosphate;phosphoenolpyruvate-forming) | H(+) + oxaloacetate + phosphate <-> CO(2) + H2O + phosphoenolpyruvate | intracellular | 4.1.1.31 | Ple7327_1687 or Ple7327_4601 | -
MNXR56605_i: pyruvate:ferredoxin 2-oxidoreductase (CoA-acetylating) | H(+) + CO(2) + reduced ferredoxin + acetyl-CoA(4-) <-> CoA + oxidized ferredoxin + pyruvate | intracellular | 1.2.7.-, 1.2.7.1 | Ple7327_0090 or Ple7327_1260 or Ple7327_3112 or Ple7327_3185 or Ple7327_2008 | -
MNXR4414_i: ATP:pyruvate,water phosphotransferase | H2O + pyruvate + ATP <-> 2 H(+) + AMP + phosphoenolpyruvate + phosphate | intracellular | 2.7.9.2 | Ple7327_0485 or Ple7327_0870 or Ple7327_1985 or Ple7327_2004 or Ple7327_0178 or Ple7327_1458 | -
MNXR55332_i: Hydrogen:Coenzyme F420 oxidoreductase | H(+) + reduced coenzyme F420 <-> H(+) + coenzyme gamma-F420-2(4-) + H2 | intracellular | 1.12.98.1 | Ple7327_2676 | -
MNXR36055_i: Coenzyme B:coenzyme M:methanophenazine oxidoreductase | methanophenazine + coenzyme M + Coenzyme B <-> CoM-S-S-CoB(4-) + dihydromethanophenazine | intracellular | 1.8.98.1 | Ple7327_1820 | -
MNXR4481_i: (R)-2-phospho-3-sulfolactate phosphohydrolase | (2R)-2-O-phosphonato-3-sulfonatolactate(4-) + H2O <-> (R)-3-sulfolactate + phosphate | intracellular | 3.1.3.71 | Ple7327_0825 | -
MNXR9048_i: 4-hydroxyphenylpyruvate:5-amino-6-(D-ribitylamino)uracil 4-hydroxybenzyltransferase | 3 H(+) + NH4(+) + 7,8-didemethyl-8-hydroxy-5-deazariboflavin + oxalate(2-) + 2 5'-deoxyadenosine + 2 L-methionine zwitterion <-> H(+) + 3-(4-hydroxyphenyl)pyruvate + 2 S-adenosyl-L-methionine + H2O + 5-amino-6-(D-ribitylamino)uracil | intracellular | 2.5.1.77 | Ple7327_2924 or Ple7327_4035 | -
MNXR5465_i: L-Serine:glyoxylate aminotransferase | L-serine + glyoxylate <-> glycine + 3-hydroxypyruvate | intracellular | 2.6.1.45 | Ple7327_3143 or Ple7327_2613 | -
MNXR2619_i: 5,10-Methylenetetrahydrofolate:glycine hydroxymethyltransferase | (6R)-5,10-methylenetetrahydrofolate + H2O + glycine <-> L-serine + (6S)-5,6,7,8-tetrahydrofolate | intracellular | 2.1.2.1 | Ple7327_2613 or Ple7327_0686 | -
MNXR18595_i: 5,10-methylenetetrahydromethanopterin:glycine hydroxymethyltransferase | H2O + glycine + 5,10-methylenetetrahydromethanopterin(3-) <-> L-serine + 5,6,7,8-tetrahydromethanopterin(3-) | intracellular | 2.1.2.-, 2.1.2.1 | Ple7327_2613 | -